214856.0 (lanl/friendlyNets): Pentose and glucuronate interconversions
Organism: Alistipes finegoldii
7 reactions and 8 genes.
The model file names no subsystems; reactions are grouped by the subsystem or pathway that their identifiers have in BiGG, VMH, KEGG or MetaCyc, so a group may be only a fragment of its pathway.

- H2O + 2 NAD + UDP-glucose <-> UDPglucuronate + 2 NADH + 3 H+ in the cytosol. UDP-glucose:NAD+ 6-oxidoreductase (EC 1.1.1.22), encoded by BDF65164.1 or BDF64105.1.
- D-Ribulose + ATP -> ADP + H+ + D-Ribulose5-phosphate in the cytosol. ATP:D-ribulose 5-phosphotransferase (EC 2.7.1.16, 2.7.1.47), encoded by BDF63742.1 or BDF64815.1.
- Xylose <-> D-Lyxulose in the cytosol. D-xylose aldose-ketose-isomerase (EC 5.3.1.5), encoded by BDF62728.1.
- D-Lyxulose + ATP -> D-Xylulose5-phosphate + ADP + H+ in the cytosol. ATP:D-xylulose 5-phosphotransferase (EC 2.7.1.17), encoded by BDF62727.1.
- L-Ribulose + ATP -> L-ribulose-5-phosphate + ADP + H+ in the cytosol. ATP:L-ribulose 5-phosphotransferase (EC 2.7.1.16), encoded by BDF63742.1 or BDF64815.1.
- L-Lyxulose + ATP -> L-Xylulose 1-phosphate + ADP + H+ in the cytosol. ATP:L-xylulose 1-phosphotransferase (EC 2.7.1.5), encoded by BDF63880.1.
- L-Lyxulose <-> L-Lyxose in the cytosol. L-lyxose aldose-ketose-isomerase (EC 5.3.1.-), encoded by BDF63879.1.

Genes: BDF65164.1, BDF64105.1, BDF62727.1, BDF63742.1, BDF64815.1, BDF62728.1, BDF63880.1, BDF63879.1